Pathway: Metabolic pathways - Niastella koreensis (part 5 of 8)
KEGG pathway nko01100
Organism: Niastella koreensis (Prokaryotes > Bacteria > Bacteroidota > Niastella)
Derived from the reference map by orthology, which does not show that the pathway is active here.

Propanoyl-CoA metabolism, propanoyl-CoA => succinyl-CoA (module M00741, partly present):
(1) Propanoyl-CoA <=> (S)-Methylmalonyl-CoA. ATP + Propanoyl-CoA + HCO3- <=> ADP + Orthophosphate + (S)-Methylmalonyl-CoA (R01859, EC 6.4.1.3). Catalysed by propionyl-CoA carboxylase beta subunit: Niako_5928.
(2) (S)-Methylmalonyl-CoA <=> (R)-Methylmalonyl-CoA. (R)-Methylmalonyl-CoA <=> (S)-Methylmalonyl-CoA (R02765, EC 5.1.99.1). Catalysed by methylmalonyl-CoA/ethylmalonyl-CoA epimerase: Niako_5637.
(3) (R)-Methylmalonyl-CoA <=> Succinyl-CoA (R00833, EC 5.4.99.2). Catalysed by methylmalonyl-CoA mutase, N-terminal domain: Niako_0991; methylmalonyl-CoA mutase, C-terminal domain: Niako_5626.

Assimilatory sulfate reduction, sulfate => H2S (module M00176, partly present):
(1) Sulfate <=> Adenylyl sulfate. ATP + Sulfate <=> Diphosphate + Adenylyl sulfate (R00529, EC 2.7.7.4). Catalysed by sulfate adenylyltransferase subunit 1: Niako_6977; sulfate adenylyltransferase subunit 2: Niako_6976.
(2) Adenylyl sulfate <=> 3'-Phosphoadenylyl sulfate. Reaction R00509. No gene is listed for this step.
(3) 3'-Phosphoadenylyl sulfate <=> Sulfite. Thioredoxin + 3'-Phosphoadenylyl sulfate <=> Thioredoxin disulfide + Sulfite + Adenosine 3',5'-bisphosphate (R02021, EC 1.8.4.8). Catalysed by phosphoadenosine phosphosulfate reductase: Niako_6975.
(4) Sulfite <=> Hydrogen sulfide. Hydrogen sulfide + 3 NADP+ + 3 H2O <=> Sulfite + 3 NADPH + 3 H+ (R00858, EC 1.8.1.2). Catalysed by sulfite reductase (NADPH) flavoprotein alpha-component: Niako_6981; sulfite reductase (NADPH) hemoprotein beta-component: Niako_6982.

Galactose degradation, Leloir pathway, galactose => alpha-D-glucose-1P (module M00632, partly present):
(1) D-Galactose <=> alpha-D-Galactose (R10619, EC 5.1.3.3). Catalysed by aldose 1-epimerase: Niako_0710, Niako_3452, Niako_6684.
(2) alpha-D-Galactose <=> alpha-D-Galactose 1-phosphate. ATP + alpha-D-Galactose <=> ADP + alpha-D-Galactose 1-phosphate (R01092, EC 2.7.1.6). Catalysed by galactokinase: Niako_6685.
(3) alpha-D-Galactose 1-phosphate + UDP-glucose <=> UDP-alpha-D-galactose + D-Glucose 1-phosphate. Reaction R00955. No gene is listed for this step.
(4) UDP-alpha-D-galactose <=> UDP-glucose. Reaction R00291 (Niako_2540, Niako_6756, Niako_6773, Niako_6884), as in step 1 of module M01004.

Hydroxyproline degradation, trans-4-hydroxy-L-proline => 2-oxoglutarate (module M00948, partly present):
(1) Hydroxyproline <=> cis-4-Hydroxy-D-proline (R03296, EC 5.1.1.8). Catalysed by 4-hydroxyproline epimerase: Niako_2575.
(2) cis-4-Hydroxy-D-proline <=> 1-Pyrroline-4-hydroxy-2-carboxylate. Reaction R11428. No gene is listed for this step.
(3) 1-Pyrroline-4-hydroxy-2-carboxylate <=> 2,5-Dioxopentanoate. 1-Pyrroline-4-hydroxy-2-carboxylate + H2O <=> 2,5-Dioxopentanoate + Ammonia (R02280, EC 3.5.4.22). Catalysed by 1-pyrroline-4-hydroxy-2-carboxylate deaminase: Niako_5258.
(4) 2,5-Dioxopentanoate <=> 2-Oxoglutarate. 2,5-Dioxopentanoate + NADP+ + H2O <=> 2-Oxoglutarate + NADPH + H+ (R00264, EC 1.2.1.26, 1.2.1.3). Catalysed by aldehyde dehydrogenase (NAD+): Niako_6612; 2,5-dioxopentanoate dehydrogenase: Niako_2576.

Thiamine salvage pathway, HMP/HET => TMP (module M00899, partly present):
(1) 5-(2-Hydroxyethyl)-4-methylthiazole <=> 4-Methyl-5-(2-phosphooxyethyl)thiazole. Reaction R04448. No gene is listed for this step.
(2) New starting compound: 4-Amino-5-hydroxymethyl-2-methylpyrimidine <=> 4-Amino-2-methyl-5-(phosphooxymethyl)pyrimidine. ATP + 4-Amino-5-hydroxymethyl-2-methylpyrimidine <=> ADP + 4-Amino-2-methyl-5-(phosphooxymethyl)pyrimidine (R03471, EC 2.7.1.49). Catalysed by hydroxymethylpyrimidine/phosphomethylpyrimidine kinase: Niako_3575.
(3) 4-Amino-2-methyl-5-(phosphooxymethyl)pyrimidine <=> 4-Amino-5-hydroxymethyl-2-methylpyrimidine diphosphate. Reaction R04509 (Niako_3575), as in step 7 of module M00127.
(4) 4-Amino-5-hydroxymethyl-2-methylpyrimidine diphosphate + 4-Methyl-5-(2-phosphooxyethyl)thiazole <=> Thiamin monophosphate. 4-Amino-5-hydroxymethyl-2-methylpyrimidine diphosphate + 4-Methyl-5-(2-phosphooxyethyl)thiazole <=> Diphosphate + Thiamin monophosphate (R03223, EC 2.5.1.3). Catalysed by thiamine-phosphate pyrophosphorylase: Niako_3574, Niako_3576.

Serine biosynthesis, glycerate-3P => serine (module M00020, partly present):
(1) 3-Phospho-D-glycerate <=> 3-Phosphonooxypyruvate. 3-Phospho-D-glycerate + NAD+ <=> 3-Phosphonooxypyruvate + NADH + H+ (R01513, EC 1.1.1.95). Catalysed by D-3-phosphoglycerate dehydrogenase / 2-oxoglutarate reductase: Niako_1812, Niako_3515, Niako_6927.
(2) 3-Phosphonooxypyruvate <=> O-Phospho-L-serine. O-Phospho-L-serine + 2-Oxoglutarate <=> 3-Phosphonooxypyruvate + L-Glutamate (R04173, EC 2.6.1.52). Catalysed by phosphoserine aminotransferase: Niako_5812.
(3) O-Phospho-L-serine <=> L-Serine. Reaction R00582. No gene is listed for this step.

Polyamine biosynthesis, arginine => agmatine => putrescine => spermidine (module M00133, partly present):
(1) L-Arginine <=> Agmatine. L-Arginine <=> Agmatine + CO2 (R00566, EC 4.1.1.19). Catalysed by arginine decarboxylase: Niako_2180.
(2) Agmatine <=> Putrescine. Agmatine + H2O <=> Putrescine + Urea (R01157, EC 3.5.3.11). Catalysed by agmatinase: Niako_1518.
(3) New starting compound: S-Adenosyl-L-methionine <=> S-Adenosylmethioninamine. Reaction R00178. No gene is listed for this step.
(4) S-Adenosylmethioninamine + Putrescine <=> Spermidine. Reaction R01920. No gene is listed for this step.

Assimilatory nitrate reduction, nitrate => ammonia (module M00531, partly present):
(1) Nitrate <=> Nitrite. Nitrite + H2O + 2 Oxidized ferredoxin <=> Nitrate + 2 Reduced ferredoxin (R00791, EC 1.7.7.2). Catalysed by ferredoxin-nitrate reductase: Niako_5319.
(2) Nitrite <=> Ammonia. Ammonia + 3 NAD+ + 2 H2O <=> Nitrite + 3 NADH + 3 H+ (R00787, EC 1.7.1.15). Catalysed by nitrite reductase (NADH) large subunit: Niako_5323; nitrite reductase (NADH) small subunit: Niako_5322.

UDP-MurNAc biosynthesis, anhMurNAc => UDP-MurNAc (module M00996, partly present):
(1) 1,6-Anhydro-N-acetyl-beta-muramate <=> N-Acetylmuramic acid 6-phosphate. ATP + 1,6-Anhydro-N-acetyl-beta-muramate + H2O <=> ADP + N-Acetylmuramic acid 6-phosphate (R12755, EC 2.7.1.170). Catalysed by anhydro-N-acetylmuramic acid kinase: Niako_7009.
(2) N-Acetylmuramic acid 6-phosphate <=> N-Acetylmuramate. Reaction R11785. No gene is listed for this step.
(3) N-Acetylmuramate <=> N-Acetylmuramic acid alpha-1-phosphate. Reaction R11024. No gene is listed for this step.
(4) N-Acetylmuramic acid alpha-1-phosphate <=> UDP-N-acetylmuramate. N-Acetylmuramic acid alpha-1-phosphate + UTP <=> UDP-N-acetylmuramate + Diphosphate (R11025, EC 2.7.7.99). Catalysed by N-acetyl-alpha-D-muramate 1-phosphate uridylyltransferase: Niako_6681.

Zeaxanthin biosynthesis, lycopene => beta-carotene => zeaxanthin (module M01045, partly present):
(1) Lycopene <=> gamma-Carotene. Reaction R05341. No gene is listed for this step.
(2) gamma-Carotene <=> beta-Carotene. Reaction R03824. No gene is listed for this step.
(3) beta-Carotene => beta-Cryptoxanthin. beta-Carotene + 2 Reduced ferredoxin + H+ + Oxygen <=> beta-Cryptoxanthin + 2 Oxidized ferredoxin + H2O (R07558, EC 1.14.15.24). Catalysed by beta-carotene 3-hydroxylase: Niako_7021.
(4) beta-Cryptoxanthin => Zeaxanthin. beta-Cryptoxanthin + 2 Reduced ferredoxin + H+ + Oxygen <=> Zeaxanthin + 2 Oxidized ferredoxin + H2O (R07559, EC 1.14.15.24). Catalysed by beta-carotene 3-hydroxylase: Niako_7021.

Further reactions:
- (S)-3-Hydroxyhexadecanoyl-CoA <=> 3-Oxopalmitoyl-CoA. (S)-3-Hydroxyhexadecanoyl-CoA + NAD+ <=> 3-Oxopalmitoyl-CoA + NADH + H+ (R04737, EC 1.1.1.35). Catalysed by 3-hydroxyacyl-CoA dehydrogenase: Niako_7332.
- 3-Oxopalmitoyl-CoA <=> Tetradecanoyl-CoA + Acetyl-CoA. Tetradecanoyl-CoA + Acetyl-CoA <=> CoA + 3-Oxopalmitoyl-CoA (R03991, EC 2.3.1.16). Catalysed by acetyl-CoA acyltransferase: Niako_5586.
- (S)-3-Hydroxytetradecanoyl-CoA <=> 3-Oxotetradecanoyl-CoA. (S)-3-Hydroxytetradecanoyl-CoA + NAD+ <=> 3-Oxotetradecanoyl-CoA + NADH (R04739, EC 1.1.1.35). Catalysed by 3-hydroxyacyl-CoA dehydrogenase: Niako_7332.
- 3-Oxotetradecanoyl-CoA <=> Lauroyl-CoA + Acetyl-CoA. Lauroyl-CoA + Acetyl-CoA <=> CoA + 3-Oxotetradecanoyl-CoA (R03858, EC 2.3.1.16). Catalysed by acetyl-CoA acyltransferase: Niako_5586.
- (S)-3-Hydroxydodecanoyl-CoA <=> 3-Oxododecanoyl-CoA. (S)-3-Hydroxydodecanoyl-CoA + NAD+ <=> 3-Oxododecanoyl-CoA + NADH + H+ (R04741, EC 1.1.1.35). Catalysed by 3-hydroxyacyl-CoA dehydrogenase: Niako_7332.
- 3-Oxododecanoyl-CoA <=> Decanoyl-CoA + Acetyl-CoA. Decanoyl-CoA + Acetyl-CoA <=> CoA + 3-Oxododecanoyl-CoA (R04742, EC 2.3.1.16). Catalysed by acetyl-CoA acyltransferase: Niako_5586.
- (S)-Hydroxydecanoyl-CoA <=> 3-Oxodecanoyl-CoA. (S)-Hydroxydecanoyl-CoA + NAD+ <=> 3-Oxodecanoyl-CoA + NADH + H+ (R04743, EC 1.1.1.35). Catalysed by 3-hydroxyacyl-CoA dehydrogenase: Niako_7332.
- 3-Oxodecanoyl-CoA <=> Octanoyl-CoA + Acetyl-CoA. Octanoyl-CoA + Acetyl-CoA <=> CoA + 3-Oxodecanoyl-CoA (R03778, EC 2.3.1.16). Catalysed by acetyl-CoA acyltransferase: Niako_5586.
- (S)-3-Hydroxyoctanoyl-CoA <=> 3-Oxooctanoyl-CoA. (S)-3-Hydroxyoctanoyl-CoA + NAD+ <=> 3-Oxooctanoyl-CoA + NADH + H+ (R04745, EC 1.1.1.35). Catalysed by 3-hydroxyacyl-CoA dehydrogenase: Niako_7332.
- 3-Oxooctanoyl-CoA <=> Hexanoyl-CoA + Acetyl-CoA. Hexanoyl-CoA + Acetyl-CoA <=> CoA + 3-Oxooctanoyl-CoA (R04747, EC 2.3.1.16). Catalysed by acetyl-CoA acyltransferase: Niako_5586.
- (S)-Hydroxyhexanoyl-CoA <=> 3-Oxohexanoyl-CoA. (S)-Hydroxyhexanoyl-CoA + NAD+ <=> 3-Oxohexanoyl-CoA + NADH + H+ (R04748, EC 1.1.1.35). Catalysed by 3-hydroxyacyl-CoA dehydrogenase: Niako_7332.
- 3-Oxohexanoyl-CoA <=> Butanoyl-CoA + Acetyl-CoA. Acetyl-CoA + Butanoyl-CoA <=> CoA + 3-Oxohexanoyl-CoA (R01177, EC 2.3.1.16, 2.3.1.9). Catalysed by acetyl-CoA C-acetyltransferase: Niako_1583; acetyl-CoA acyltransferase: Niako_5586.
- Crotonoyl-CoA <=> (S)-3-Hydroxybutanoyl-CoA. (S)-3-Hydroxybutanoyl-CoA <=> Crotonoyl-CoA + H2O (R03026, EC 4.2.1.150). Catalysed by short-chain-enoyl-CoA hydratase: Niako_5627.
- (S)-3-Hydroxybutanoyl-CoA <=> Acetoacetyl-CoA. (S)-3-Hydroxybutanoyl-CoA + NAD+ <=> Acetoacetyl-CoA + NADH + H+ (R01975, EC 1.1.1.35). Catalysed by 3-hydroxyacyl-CoA dehydrogenase: Niako_7332.
- Acetoacetyl-CoA <=> Acetyl-CoA. 2 Acetyl-CoA <=> CoA + Acetoacetyl-CoA (R00238, EC 2.3.1.16, 2.3.1.9). Catalysed by acetyl-CoA C-acetyltransferase: Niako_1583; acetyl-CoA acyltransferase: Niako_5586.
- Propenoyl-CoA <=> Propanoyl-CoA. Propanoyl-CoA + NADP+ <=> Propenoyl-CoA + NADPH + H+ (R00919, EC 1.3.1.-). Catalysed by acrylyl-CoA reductase (NADPH): Niako_1605.
- Catechol <=> 2-Hydroxymuconate semialdehyde. Catechol + Oxygen <=> 2-Hydroxymuconate semialdehyde (R00816, EC 1.13.11.2). Catalysed by catechol 2,3-dioxygenase: Niako_3352.
- 2-Hydroxymuconate <=> gamma-Oxalocrotonate (R03966, EC 5.3.2.6). Catalysed by 4-oxalocrotonate tautomerase: Niako_0602, Niako_6817.
- 4-Methylcatechol <=> 2-Hydroxy-5-methyl-cis,cis-muconic semialdehyde. 4-Methylcatechol + Oxygen <=> 2-Hydroxy-5-methyl-cis,cis-muconic semialdehyde (R05295, EC 1.13.11.2). Catalysed by catechol 2,3-dioxygenase: Niako_3352.
- 2-Hydroxy-5-methyl-cis,cis-muconate <=> 2-Oxo-5-methyl-cis-muconate (R05389, EC 5.3.2.6). Catalysed by 4-oxalocrotonate tautomerase: Niako_0602, Niako_6817.
- 3-Oxo-OPC8-CoA <=> OPC6-CoA. OPC6-CoA + Acetyl-CoA <=> CoA + 3-Oxo-OPC8-CoA (R07891, EC 2.3.1.16). Catalysed by acetyl-CoA acyltransferase: Niako_5586.
- 3-Oxo-OPC6-CoA <=> OPC4-CoA. OPC4-CoA + Acetyl-CoA <=> CoA + 3-Oxo-OPC6-CoA (R07895, EC 2.3.1.16). Catalysed by acetyl-CoA acyltransferase: Niako_5586.
- 3-Oxo-OPC4-CoA <=> (+)-7-Isojasmonic acid CoA. (+)-7-Isojasmonic acid CoA + Acetyl-CoA <=> CoA + 3-Oxo-OPC4-CoA (R07899, EC 2.3.1.16). Catalysed by acetyl-CoA acyltransferase: Niako_5586.
- Dolichyl phosphate <=> Dolichyl beta-D-glucosyl phosphate. UDP-glucose + Dolichyl phosphate <=> UDP + Dolichyl beta-D-glucosyl phosphate (R01005, EC 2.4.1.117). Catalysed by dolichyl-phosphate beta-glucosyltransferase: Niako_4949.
- (2S)-Ethylmalonyl-CoA <=> (2R)-Ethylmalonyl-CoA (R09979, EC 5.1.99.1). Catalysed by methylmalonyl-CoA/ethylmalonyl-CoA epimerase: Niako_5637.
- 2-Oxoglutarate <=> L-Glutamate. L-Glutamate + NADP+ + H2O <=> 2-Oxoglutarate + Ammonia + NADPH + H+ (R00248, EC 1.4.1.13, 1.4.1.3). Catalysed by glutamate dehydrogenase (NAD(P)+): Niako_5035; glutamate synthase (NADPH) large chain: Niako_0108; glutamate synthase (NADPH) small chain: Niako_0109.
- D-Erythrose 4-phosphate + Glycerone phosphate <=> Sedoheptulose 1,7-bisphosphate. Sedoheptulose 1,7-bisphosphate <=> Glycerone phosphate + D-Erythrose 4-phosphate (R01829, EC 4.1.2.13). Catalysed by fructose-bisphosphate aldolase, class II: Niako_4527; fructose-bisphosphate aldolase, class I: Niako_4529.
- Uroporphyrinogen III <=> Precorrin 2. 2 S-Adenosyl-L-methionine + Uroporphyrinogen III <=> 2 S-Adenosyl-L-homocysteine + Precorrin 2 (R03194, EC 2.1.1.107). Catalysed by uroporphyrin-III C-methyltransferase: Niako_5325, Niako_6980.
- trans-Anhydromevalonate 5-phosphate <=> Isopentenyl phosphate. trans-Anhydromevalonate 5-phosphate <=> Isopentenyl phosphate + CO2 (R12895, EC 4.1.1.126). Catalysed by flavin prenyltransferase: Niako_4538.
- Glutaryl-CoA <=> Crotonoyl-CoA. Glutaryl-CoA + Electron-transferring flavoprotein <=> Crotonoyl-CoA + Reduced electron-transferring flavoprotein + CO2 (R02488, EC 1.3.8.6). Catalysed by glutaryl-CoA dehydrogenase: Niako_4544.
- 1,4-Dihydroxy-2-naphthoyl-CoA <=> 1,4-Dihydroxy-2-naphthoate. 1,4-Dihydroxy-2-naphthoyl-CoA + H2O <=> 1,4-Dihydroxy-2-naphthoate + CoA (R07262, EC 3.1.2.28). Catalysed by 1,4-dihydroxy-2-naphthoyl-CoA hydrolase: Niako_1169.
- L-2-Aminoadipate 6-semialdehyde <=> L-2-Aminoadipate (R13037). Catalysed by L-aminoadipate-semialdehyde dehydrogenase: Niako_1516.
- 2-Phosphoglycolate <=> Glycolate. 2-Phosphoglycolate + H2O <=> Glycolate + Orthophosphate (R01334, EC 3.1.3.18). Catalysed by phosphoglycolate phosphatase: Niako_5382.
- Uridine <=> alpha-D-Ribose 1-phosphate. Uridine + Orthophosphate <=> Uracil + alpha-D-Ribose 1-phosphate (R01876, EC 2.4.2.3). Catalysed by uridine phosphorylase: Niako_4325.
- Demethylmenaquinol <=> Menaquinol. Demethylmenaquinol + S-Adenosyl-L-methionine <=> Menaquinol + S-Adenosyl-L-homocysteine (R09736, EC 2.1.1.163). Catalysed by demethylmenaquinone methyltransferase / 2-methoxy-6-polyprenyl-1,4-benzoquinol methylase: Niako_5542.
- 4-Hydroxybenzoate + all-trans-Polyprenyl diphosphate <=> 4-Hydroxy-3-polyprenylbenzoate. all-trans-Polyprenyl diphosphate + 4-Hydroxybenzoate <=> 4-Hydroxy-3-polyprenylbenzoate + Diphosphate (R05000, EC 2.5.1.39). Catalysed by 4-hydroxybenzoate polyprenyltransferase: Niako_4435.
- 4-Hydroxy-3-polyprenylbenzoate <=> 2-Polyprenylphenol. 2-Polyprenylphenol + CO2 <=> 4-Hydroxy-3-polyprenylbenzoate (R04985, EC 4.1.1.98). Catalysed by 4-hydroxy-3-polyprenylbenzoate decarboxylase: Niako_1562; flavin prenyltransferase: Niako_4538.
- 2-Methoxy-6-all-trans-polyprenyl-1,4-benzoquinol <=> 5-Methoxy-2-methyl-3-(all-trans-polyprenyl)benzene-1,4-diol. S-Adenosyl-L-methionine + 2-Methoxy-6-all-trans-polyprenyl-1,4-benzoquinol <=> S-Adenosyl-L-homocysteine + 5-Methoxy-2-methyl-3-(all-trans-polyprenyl)benzene-1,4-diol (R09737, EC 2.1.1.201). Catalysed by demethylmenaquinone methyltransferase / 2-methoxy-6-polyprenyl-1,4-benzoquinol methylase: Niako_5542.
- D-Xylulose <=> D-Xylulose 5-phosphate. ATP + D-Xylulose <=> ADP + D-Xylulose 5-phosphate (R01639, EC 2.7.1.17). Catalysed by xylulokinase: Niako_0965.
- 2-Hydroxy-6-ketononatrienedioate <=> 2-Hydroxy-2,4-pentadienoate. 2-Hydroxy-6-ketononatrienedioate + H2O <=> 2-Hydroxy-2,4-pentadienoate + Fumarate (R06789, EC 3.7.1.14). Catalysed by 2-hydroxy-6-oxonona-2,4-dienedioate hydrolase: Niako_6588.
- (GlcA)2 (GlcNAc)2 (S)2 <=> (GlcA)2 (GlcNAc)1 (S)2. G13038 + H2O <=> G13039 + N-Acetyl-D-glucosamine (R07816, EC 3.2.1.50). Catalysed by alpha-N-acetylglucosaminidase: Niako_0760, Niako_3492.
- (GlcA)2 (GlcNAc)1 (S)1 <=> (GlcA)1 (GlcNAc)1 (S)1. G13040 + H2O <=> G09660 + D-Glucuronate (R07818, EC 3.2.1.31). Catalysed by beta-glucuronidase: Niako_2409, Niako_4401.
- Coproporphyrin III <=> Fe-coproporphyrin III. Fe-coproporphyrin III + 2 H+ <=> Coproporphyrin III + Fe2+ (R11329, EC 4.99.1.9). Catalysed by protoporphyrin/coproporphyrin ferrochelatase: Niako_5718.
- (Z)-But-2-ene-1,2,3-tricarboxylate <=> (2S,3R)-3-Hydroxybutane-1,2,3-tricarboxylate. (2S,3R)-3-Hydroxybutane-1,2,3-tricarboxylate <=> (Z)-But-2-ene-1,2,3-tricarboxylate + H2O (R04425, EC 4.2.1.99). Catalysed by aconitate hydratase A / 2-methylisocitrate dehydratase: Niako_4481.
- L-Leucine <=> 4-Methyl-2-oxopentanoate. L-Leucine + 2-Oxoglutarate <=> 4-Methyl-2-oxopentanoate + L-Glutamate (R01090, EC 2.6.1.42). Catalysed by branched-chain amino acid aminotransferase: Niako_4696, Niako_5073, Niako_5818.
- 4-Methyl-2-oxopentanoate + Thiamin diphosphate <=> 3-Methyl-1-hydroxybutyl-ThPP + CO2 (R07601, EC 1.2.4.4). Catalysed by 2-oxoisovalerate dehydrogenase E1 component: Niako_0184, Niako_6452.
- 3-Methyl-1-hydroxybutyl-ThPP + Enzyme N6-(lipoyl)lysine <=> [Dihydrolipoyllysine-residue (2-methylpropanoyl)transferase] S-(3-methylbutanoyl)dihydrolipoyllysine + Thiamin diphosphate (R07602, EC 1.2.4.4). Catalysed by 2-oxoisovalerate dehydrogenase E1 component: Niako_0184, Niako_6452.
- 3-Methylcrotonyl-CoA <=> 3-Methylglutaconyl-CoA. ATP + 3-Methylcrotonyl-CoA + HCO3- <=> ADP + Orthophosphate + 3-Methylglutaconyl-CoA (R04138, EC 6.4.1.4). Catalysed by 3-methylcrotonyl-CoA carboxylase beta subunit: Niako_0423.
- (S)-3-Hydroxy-3-methylglutaryl-CoA <=> Acetoacetate. (S)-3-Hydroxy-3-methylglutaryl-CoA <=> Acetyl-CoA + Acetoacetate (R01360, EC 4.1.3.4). Catalysed by hydroxymethylglutaryl-CoA lyase: Niako_1532.
- Oxaloacetate <=> L-Aspartate. L-Aspartate + 2-Oxoglutarate <=> Oxaloacetate + L-Glutamate (R00355, EC 2.6.1.1). Catalysed by aspartate aminotransferase: Niako_0287, Niako_1001, Niako_6088.
- Anthraniloyl-CoA <=> 2-Methylquinolin-4-ol. Anthraniloyl-CoA + 2 Malonyl-CoA <=> 2-Methylquinolin-4-ol + 3 CO2 + 3 CoA (R12049, EC 2.3.1.-). Catalysed by acyl carrier protein: Niako_2283, Niako_5642.
- Indoleglycerol phosphate <=> Indole. Indoleglycerol phosphate <=> Indole + D-Glyceraldehyde 3-phosphate (R02340, EC 4.2.1.20). Catalysed by tryptophan synthase alpha chain: Niako_0363; tryptophan synthase beta chain: Niako_0362.
- Nitrous oxide <=> Nitrogen. Nitrogen + 2 Ferricytochrome c + H2O <=> Nitrous oxide + 2 Ferrocytochrome c + 2 H+ (R02804, EC 1.7.2.4). Catalysed by nitrous-oxide reductase: Niako_5286.
- Acetate <=> Acetyl-CoA. ATP + Acetate + CoA <=> AMP + Diphosphate + Acetyl-CoA (R00235, EC 6.2.1.1). Catalysed by acetyl-CoA synthetase: Niako_2287, Niako_6662.
- 5,10-Methylenetetrahydrofolate <=> 5-Methyltetrahydrofolate. 5-Methyltetrahydrofolate + NAD+ <=> 5,10-Methylenetetrahydrofolate + NADH + H+ (R07168, EC 1.5.1.54). Catalysed by methylenetetrahydrofolate reductase (NADH): Niako_6084.
- 2-Oxo-3-hydroxy-4-phosphobutanoate <=> O-Phospho-4-hydroxy-L-threonine. O-Phospho-4-hydroxy-L-threonine + 2-Oxoglutarate <=> 2-Oxo-3-hydroxy-4-phosphobutanoate + L-Glutamate (R05085, EC 2.6.1.52). Catalysed by phosphoserine aminotransferase: Niako_5812.
- 3-Amino-2-oxopropyl phosphate <=> Pyridoxine phosphate. 3-Amino-2-oxopropyl phosphate + 1-Deoxy-D-xylulose 5-phosphate <=> Pyridoxine phosphate + Orthophosphate + 2 H2O (R05838, EC 2.6.99.2). Catalysed by pyridoxine 5-phosphate synthase: Niako_0353.
- Pyridoxine phosphate <=> Pyridoxal phosphate. Pyridoxine phosphate + Oxygen <=> Hydrogen peroxide + Pyridoxal phosphate (R00278, EC 1.4.3.5). Catalysed by pyridoxamine 5'-phosphate oxidase: Niako_6026.
- D-Galactonate <=> 2-Dehydro-3-deoxy-D-galactonate. D-Galactonate <=> 2-Dehydro-3-deoxy-D-galactonate + H2O (R03033, EC 4.2.1.6). Catalysed by galactonate dehydratase: Niako_2834, Niako_3775.
- D-Glyceraldehyde 3-phosphate <=> 3-Phospho-D-glycerate. D-Glyceraldehyde 3-phosphate + NADP+ + H2O <=> 3-Phospho-D-glycerate + NADPH + H+ (R01058, EC 1.2.1.9). Catalysed by glyceraldehyde-3-phosphate dehydrogenase (NADP+): Niako_2909.
- O-Phospho-L-serine <=> N-[(2S)-2-Amino-2-carboxyethyl]-L-glutamate. O-Phospho-L-serine + L-Glutamate <=> N-[(2S)-2-Amino-2-carboxyethyl]-L-glutamate + Orthophosphate (R11705, EC 2.5.1.140). Catalysed by N-(2-amino-2-carboxyethyl)-L-glutamate synthase: Niako_2336.
- L-Lysine <=> Cadaverine. L-Lysine <=> Cadaverine + CO2 (R00462, EC 4.1.1.18). Catalysed by lysine decarboxylase: Niako_2767.
- Thiamin monophosphate <=> Thiamine. Thiamin monophosphate + H2O <=> Thiamine + Orthophosphate (R02135, EC 3.1.3.1, 3.1.3.100). Catalysed by alkaline phosphatase: Niako_3540; ribosome biogenesis GTPase / thiamine phosphate phosphatase: Niako_5673.
- L-Tryptophan <=> Tryptamine. L-Tryptophan <=> Tryptamine + CO2 (R00685, EC 4.1.1.105, 4.1.1.28). Catalysed by aromatic-L-amino-acid/L-tryptophan decarboxylase: Niako_5817.
- UDP-N-acetyl-alpha-D-glucosamine <=> UDP-2-acetamido-2,6-dideoxy-beta-L-arabino-hexos-4-ulose. UDP-N-acetyl-alpha-D-glucosamine <=> UDP-2-acetamido-2,6-dideoxy-beta-L-arabino-hexos-4-ulose + H2O (R09697, EC 4.2.1.115). Catalysed by UDP-N-acetylglucosamine 4,6-dehydratase: Niako_6762.
- 2-trans,6-trans-Farnesal <=> Farnesoic acid. 2-trans,6-trans-Farnesal + NAD+ + H2O <=> Farnesoic acid + NADH + H+ (R08146, EC 1.2.1.3). Catalysed by aldehyde dehydrogenase (NAD+): Niako_6612.
- Nicotinate <=> 6-Hydroxynicotinate. Nicotinate + H2O + 2 Ferricytochrome <=> 6-Hydroxynicotinate + 2 Ferrocytochrome + 2 H+ (R09473, EC 1.17.2.1). Catalysed by nicotinate dehydrogenase subunit A: Niako_5870; nicotinate dehydrogenase subunit B: Niako_5871.
- L-Threonine <=> 2-Oxobutanoate. L-Threonine <=> 2-Oxobutanoate + Ammonia (R00996, EC 4.3.1.19). Catalysed by threonine dehydratase: Niako_0107.
- (Gal)1 (GlcNAc)2 (S)1 <=> (Gal)1 (GlcNAc)1 (S)1. G13074 + H2O <=> G01391 + N-Acetyl-D-glucosamine (R07809, EC 3.2.1.52). Catalysed by hexosaminidase: Niako_3959, Niako_4373, Niako_7263.
- (Gal)1 (GlcNAc)2 (S)2 <=> (Gal)1 (GlcNAc)1 (S)1. G13073 + H2O <=> G01391 + N-Acetyl-D-glucosamine 6-sulfate (R07810, EC 3.2.1.52). Catalysed by hexosaminidase: Niako_3959, Niako_4373, Niako_7263.
- 7,8-Dihydroneopterin 3'-triphosphate <=> 6-Pyruvoyltetrahydropterin. 7,8-Dihydroneopterin 3'-triphosphate <=> 6-Pyruvoyltetrahydropterin + Triphosphate (R04286, EC 4.2.3.12). Catalysed by 6-pyruvoyltetrahydropterin/6-carboxytetrahydropterin synthase: Niako_0976, Niako_5079, Niako_5080.
- L-Tyrosine <=> Tyramine. L-Tyrosine <=> Tyramine + CO2 (R00736, EC 4.1.1.28). Catalysed by aromatic-L-amino-acid/L-tryptophan decarboxylase: Niako_5817.
- Ammonia <=> L-Glutamine. ATP + L-Glutamate + Ammonia <=> ADP + Orthophosphate + L-Glutamine (R00253, EC 6.3.1.2). Catalysed by glutamine synthetase: Niako_4718.
- N-Acetylornithine <=> L-Ornithine. N-Acetylornithine + H2O <=> Acetate + L-Ornithine (R00669, EC 3.5.1.16). Catalysed by acetylornithine deacetylase: Niako_5694.
- L-Arginine <=> L-Ornithine + Urea. L-Arginine + H2O <=> L-Ornithine + Urea (R00551, EC 3.5.3.1). Catalysed by arginase: Niako_2844.
- 3-Oxopropanoate <=> Acetyl-CoA. 3-Oxopropanoate + CoA + NAD+ <=> Acetyl-CoA + CO2 + NADH + H+ (R00705, EC 1.2.1.18, 1.2.1.27). Catalysed by malonate-semialdehyde dehydrogenase (acetylating) / methylmalonate-semialdehyde dehydrogenase: Niako_0455.
- 3-Oxopropanoate <=> Acetyl-CoA. 3-Oxopropanoate + CoA + NADP+ <=> Acetyl-CoA + CO2 + NADPH + H+ (R00706, EC 1.2.1.18). Catalysed by malonate-semialdehyde dehydrogenase (acetylating) / methylmalonate-semialdehyde dehydrogenase: Niako_0455.
- Palmitoyl-CoA <=> 3-Dehydrosphinganine. Palmitoyl-CoA + L-Serine <=> 3-Dehydrosphinganine + CoA + CO2 (R01281, EC 2.3.1.50). Catalysed by serine palmitoyltransferase: Niako_1295.
- L-Ribulose 5-phosphate <=> D-Xylulose 5-phosphate (R05850, EC 5.1.3.4). Catalysed by L-ribulose-5-phosphate 4-epimerase: Niako_3637.
- 4'-Dephosphorylated 1-PEtN-KDO-lipid A <=> H. pylori KDO-lipid A. 4'-Dephosphorylated 1-PEtN-KDO-lipid A + H2O <=> H. pylori KDO-lipid A + (R)-3-(Tetradecanoyloxy)hexadecanoic acid (R12204, EC 3.1.1.-). Catalysed by lipid A 3-O-deacylase: Niako_7254.
- GTP <=> (8S)-3',8-Cyclo-7,8-dihydroguanosine 5'-triphosphate. GTP + S-Adenosyl-L-methionine + Reduced acceptor <=> (8S)-3',8-Cyclo-7,8-dihydroguanosine 5'-triphosphate + 5'-Deoxyadenosine + L-Methionine + Acceptor (R09394, EC 4.1.99.22). Catalysed by GTP 3',8-cyclase: Niako_0551.
- Precursor Z <=> Molybdopterin. Precursor Z + 2 Thiocarboxy-[sulfur-carrier protein] <=> Molybdopterin + 2 Sulfur-carrier protein (R09395, EC 2.8.1.12). Catalysed by molybdopterin synthase catalytic subunit: Niako_0554.
- Adenylated molybdopterin <=> Molybdoenzyme molybdenum cofactor. Adenylated molybdopterin + Molybdate <=> Molybdoenzyme molybdenum cofactor + AMP + H2O (R09735, EC 2.10.1.1). Catalysed by molybdopterin molybdotransferase: Niako_0552.
- L-Serine <=> Pyruvate. L-Serine <=> Pyruvate + Ammonia (R00220, EC 4.3.1.17, 4.3.1.19). Catalysed by L-serine dehydratase: Niako_1020; threonine dehydratase: Niako_0107.
- 3-Aminopropanal <=> beta-Alanine. 3-Aminopropanal + NAD+ + H2O <=> beta-Alanine + NADH + H+ (R00904, EC 1.2.1.3). Catalysed by aldehyde dehydrogenase (NAD+): Niako_6612.
- 8-Amino-7-(carboxyamino)nonanoate <=> Dethiobiotin. 8-Amino-7-(carboxyamino)nonanoate + ATP <=> Dethiobiotin + ADP + Orthophosphate (R12934, EC 6.3.3.3). Catalysed by dethiobiotin synthetase: Niako_0916.
- L-Glutamate + L-Cysteine <=> gamma-L-Glutamyl-L-cysteine. ATP + L-Glutamate + L-Cysteine <=> ADP + Orthophosphate + gamma-L-Glutamyl-L-cysteine (R00894, EC 6.3.2.2). Catalysed by glutamate---cysteine ligase / carboxylate-amine ligase: Niako_0394.
- L-Histidine <=> Hercynine. L-Histidine + 3 S-Adenosyl-L-methionine + H+ <=> Hercynine + 3 S-Adenosyl-L-homocysteine (R01169, EC 2.1.1.44). Catalysed by L-histidine Nalpha-methyltransferase: Niako_4205.
- Decaprenol phosphate + UDP-N-acetyl-D-glucosamine <=> GlcNAc-pyrophosphoryldecaprenol. UDP-N-acetyl-D-glucosamine + Decaprenol phosphate <=> UMP + GlcNAc-pyrophosphoryldecaprenol (R12075, EC 2.7.8.35). Catalysed by UDP-GlcNAc:undecaprenyl-phosphate/decaprenyl-phosphate GlcNAc-1-phosphate transferase: Niako_5707.
- 1D-myo-Inositol 3-phosphate <=> myo-Inositol. 1D-myo-Inositol 3-phosphate + H2O <=> myo-Inositol + Orthophosphate (R01187, EC 3.1.3.25). Catalysed by myo-inositol-1(or 4)-monophosphatase: Niako_6319.
- N4-Acetylaminobutanal <=> 4-Acetamidobutanoate. N4-Acetylaminobutanal + NAD+ + H2O <=> 4-Acetamidobutanoate + NADH + H+ (R05050, EC 1.2.1.3). Catalysed by aldehyde dehydrogenase (NAD+): Niako_6612.
- 5-Hydroxy-L-tryptophan <=> Serotonin. 5-Hydroxy-L-tryptophan <=> Serotonin + CO2 (R02701, EC 4.1.1.28). Catalysed by aromatic-L-amino-acid/L-tryptophan decarboxylase: Niako_5817.
- 3,4-Dihydroxy-L-phenylalanine <=> Dopamine. 3,4-Dihydroxy-L-phenylalanine <=> Dopamine + CO2 (R02080, EC 4.1.1.28). Catalysed by aromatic-L-amino-acid/L-tryptophan decarboxylase: Niako_5817.
- (S)-Malate <=> Pyruvate + CO2. (S)-Malate + NADP+ <=> Pyruvate + CO2 + NADPH + H+ (R00216, EC 1.1.1.40). Catalysed by malate dehydrogenase (oxaloacetate-decarboxylating)(NADP+): Niako_0141.
- 1-Acyl-sn-glycerol 3-phosphate <=> Phosphatidate. Phosphatidate + CoA <=> 1-Acyl-sn-glycerol 3-phosphate + Acyl-CoA (R02241, EC 2.3.1.51). Catalysed by 1-acyl-sn-glycerol-3-phosphate acyltransferase: Niako_1225.
- alpha-Carotene <=> Zeinoxanthin. alpha-Carotene + 2 Reduced ferredoxin + H+ + Oxygen <=> Zeinoxanthin + 2 Oxidized ferredoxin + H2O (R07530, EC 1.14.15.24). Catalysed by beta-carotene 3-hydroxylase: Niako_7021.
- Canthaxanthin <=> Phoenicoxanthin. Canthaxanthin + 2 Reduced ferredoxin + H+ + Oxygen <=> Phoenicoxanthin + 2 Oxidized ferredoxin + H2O (R07568, EC 1.14.15.24). Catalysed by beta-carotene 3-hydroxylase: Niako_7021.
- Phoenicoxanthin <=> Astaxanthin. Phoenicoxanthin + 2 Reduced ferredoxin + H+ + Oxygen <=> Astaxanthin + 2 Oxidized ferredoxin + H2O (R07572, EC 1.14.15.24). Catalysed by beta-carotene 3-hydroxylase: Niako_7021.
- Prephenate <=> 3-(4-Hydroxyphenyl)pyruvate. Prephenate + NAD+ <=> 3-(4-Hydroxyphenyl)pyruvate + CO2 + NADH + H+ (R01728, EC 1.3.1.12). Catalysed by prephenate dehydrogenase: Niako_4509.
- alpha-D-Glucose 6-phosphate <=> D-Glucose 1-phosphate. D-Glucose 1-phosphate <=> alpha-D-Glucose 6-phosphate (R00959, EC 5.4.2.2). Catalysed by phosphoglucomutase: Niako_2205.
- Pectin <=> Pectate. Pectin + n H2O <=> n Methanol + Pectate (R02362, EC 3.1.1.11). Catalysed by pectinesterase: Niako_5305, Niako_5922.
- L-Arogenate <=> L-Phenylalanine. L-Arogenate <=> L-Phenylalanine + H2O + CO2 (R00691, EC 4.2.1.51). Catalysed by prephenate dehydratase: Niako_4511.
- L-Glutamate 5-semialdehyde <=> L-Glutamate. L-Glutamate 5-semialdehyde + NADP+ + H2O <=> L-Glutamate + NADPH + H+ (R13148, EC 1.2.1.88). Catalysed by 1-pyrroline-5-carboxylate dehydrogenase: Niako_1165.
- myo-Inositol <=> D-Glucuronate. myo-Inositol + Oxygen <=> D-Glucuronate + H2O (R01184, EC 1.13.99.1). Catalysed by inositol oxygenase: Niako_7289.
- Thiosulfate <=> Tetrathionate. 2 Thiosulfate + 2 Ferricytochrome c <=> Tetrathionate + 2 Ferrocytochrome c (R00029, EC 1.8.2.2). Catalysed by thiosulfate dehydrogenase: Niako_6525.
- UDP-N-acetyl-alpha-D-glucosamine <=> UDP-N-acetyl-D-mannosamine (R00420, EC 5.1.3.14). Catalysed by UDP-N-acetylglucosamine 2-epimerase (non-hydrolysing): Niako_6769.
